A KEGG organism pathway
Organism: Devosia sp. MC521 (Prokaryotes > Bacteria > Alphaproteobacteria > Devosia)
Genes are placed on KEGG's reference pathway by orthology. The organism may not use every step.

Reactions:
* L-Glutamate => L-Glutamyl 5-phosphate. ATP + L-Glutamate <=> ADP + L-Glutamyl 5-phosphate (R00239, EC 2.7.2.11). Catalysed by glutamate 5-kinase: H4N61_16485.
* L-Glutamyl 5-phosphate => L-Glutamate 5-semialdehyde. L-Glutamate 5-semialdehyde + Orthophosphate + NADP+ <=> L-Glutamyl 5-phosphate + NADPH + H+ (R03313, EC 1.2.1.41). Catalysed by glutamate-5-semialdehyde dehydrogenase: H4N61_16490.

This pathway is Carbapenem biosynthesis - Devosia sp. MC521.
KEGG pathway devo00332
Class: Metabolism > Biosynthesis of other secondary metabolites
